A KEGG organism pathway
Organism: Sinorhizobium medicae (Prokaryotes > Bacteria > Alphaproteobacteria > Sinorhizobium)
Derived from the reference map by orthology, which does not show that the pathway is active here.

Reaction sequence 1
1) D-Fructose 6-phosphate => D-Glucosamine 6-phosphate. L-Glutamine + D-Fructose 6-phosphate <=> L-Glutamate + D-Glucosamine 6-phosphate (R00768, EC 2.6.1.16). Catalysed by glutamine---fructose-6-phosphate transaminase (isomerizing): Smed_1404, Smed_3409, Smed_6177.
2) D-Glucosamine 6-phosphate => alpha-D-Glucosamine 1-phosphate. alpha-D-Glucosamine 1-phosphate <=> D-Glucosamine 6-phosphate (R02060, EC 5.4.2.10). Catalysed by phosphoglucosamine mutase: Smed_2622.
3) alpha-D-Glucosamine 1-phosphate => N-Acetyl-alpha-D-glucosamine 1-phosphate. Acetyl-CoA + alpha-D-Glucosamine 1-phosphate <=> CoA + N-Acetyl-alpha-D-glucosamine 1-phosphate (R05332, EC 2.3.1.157). Catalysed by bifunctional UDP-N-acetylglucosamine pyrophosphorylase / glucosamine-1-phosphate N-acetyltransferase: Smed_1405.
4) N-Acetyl-alpha-D-glucosamine 1-phosphate => UDP-N-acetyl-alpha-D-glucosamine. UTP + N-Acetyl-alpha-D-glucosamine 1-phosphate <=> Diphosphate + UDP-N-acetyl-alpha-D-glucosamine (R00416, EC 2.7.7.23). Catalysed by bifunctional UDP-N-acetylglucosamine pyrophosphorylase / glucosamine-1-phosphate N-acetyltransferase: Smed_1405.
5) UDP-N-acetyl-alpha-D-glucosamine => UDP-N-acetyl-3-(1-carboxyvinyl)-D-glucosamine. Phosphoenolpyruvate + UDP-N-acetyl-alpha-D-glucosamine <=> UDP-N-acetyl-3-(1-carboxyvinyl)-D-glucosamine + Orthophosphate (R00660, EC 2.5.1.7). Catalysed by UDP-N-acetylglucosamine 1-carboxyvinyltransferase: Smed_0206.
6) UDP-N-acetyl-3-(1-carboxyvinyl)-D-glucosamine => UDP-N-acetylmuramate. UDP-N-acetylmuramate + NAD+ <=> UDP-N-acetyl-3-(1-carboxyvinyl)-D-glucosamine + NADH + H+ (R03191, EC 1.3.1.98). Catalysed by UDP-N-acetylmuramate dehydrogenase: Smed_2080. Alternatively: UDP-N-acetylmuramate + NADP+ <=> UDP-N-acetyl-3-(1-carboxyvinyl)-D-glucosamine + NADPH + H+ (R03192, EC 1.3.1.98). Catalysed by UDP-N-acetylmuramate dehydrogenase: Smed_2080.

Reaction sequence 2
1) D-Glucose 1-phosphate => dTDP-glucose. dTTP + D-Glucose 1-phosphate <=> Diphosphate + dTDP-glucose (R02328, EC 2.7.7.24). Catalysed by glucose-1-phosphate thymidylyltransferase: Smed_4721, Smed_4814.
2) dTDP-glucose => dTDP-4-oxo-6-deoxy-D-glucose. dTDP-glucose <=> dTDP-4-oxo-6-deoxy-D-glucose + H2O (R06513, EC 4.2.1.46). Catalysed by dTDP-glucose 4,6-dehydratase: Smed_4723, Smed_4812.
3) dTDP-4-oxo-6-deoxy-D-glucose <=> dTDP-4-dehydro-beta-L-rhamnose (R06514, EC 5.1.3.13). Catalysed by dTDP-4-dehydrorhamnose 3,5-epimerase: Smed_4722, Smed_4813.
4) dTDP-4-dehydro-beta-L-rhamnose => dTDP-L-rhamnose. dTDP-L-rhamnose + NADP+ <=> dTDP-4-dehydro-beta-L-rhamnose + NADPH + H+ (R02777, EC 1.1.1.133). Catalysed by dTDP-4-dehydrorhamnose reductase: Smed_4724, Smed_4811.

Reaction sequence 3
1) alpha-D-Glucose => alpha-D-Glucose 6-phosphate. ATP + alpha-D-Glucose <=> ADP + alpha-D-Glucose 6-phosphate (R01786, EC 2.7.1.2). Catalysed by glucokinase: Smed_3369.
2) alpha-D-Glucose 6-phosphate => D-Glucose 1-phosphate. D-Glucose 1-phosphate <=> alpha-D-Glucose 6-phosphate (R00959, EC 5.4.2.2). Catalysed by phosphoglucomutase: Smed_2743.
3) D-Glucose 1-phosphate => UDP-glucose. UTP + D-Glucose 1-phosphate <=> Diphosphate + UDP-glucose (R00289, EC 2.7.7.9). Catalysed by UTP--glucose-1-phosphate uridylyltransferase: Smed_2707, Smed_4960.

Reaction sequence 4
1) UDP-glucose => UDP-glucuronate. UDP-glucose + H2O + 2 NAD+ <=> UDP-glucuronate + 2 NADH + 2 H+ (R00286, EC 1.1.1.22). Catalysed by UDPglucose 6-dehydrogenase: Smed_0688.
2) UDP-glucuronate => UDP-D-xylose. UDP-glucuronate <=> UDP-D-xylose + CO2 (R01384, EC 4.1.1.35). Catalysed by UDP-glucuronate decarboxylase: Smed_3673, Smed_3893.
3) UDP-D-xylose <=> UDP-L-arabinose. UDP-L-arabinose <=> UDP-D-xylose (R01473, EC 5.1.3.5). Catalysed by UDP-arabinose 4-epimerase: Smed_3672.

Reaction sequence 5
1) D-Fructose 6-phosphate <=> D-Mannose 6-phosphate. D-Mannose 6-phosphate <=> D-Fructose 6-phosphate (R00772, EC 5.3.1.8). Catalysed by mannose-6-phosphate isomerase: Smed_2871.
2) D-Mannose 6-phosphate <=> D-Mannose 1-phosphate (R01818, EC 5.4.2.8). Catalysed by phosphomannomutase: Smed_4796.
3) D-Mannose 1-phosphate => GDP-mannose. GTP + D-Mannose 1-phosphate <=> Diphosphate + GDP-mannose (R00885, EC 2.7.7.13). Catalysed by mannose-1-phosphate guanylyltransferase: Smed_4795.

Reaction sequence 6
1) UDP-glucose <=> UDP-alpha-D-galactose (R00291, EC 5.1.3.2). Catalysed by UDP-glucose 4-epimerase: Smed_0168, Smed_4808, Smed_4942, Smed_4998.
2) UDP-alpha-D-galactose <=> UDP-alpha-D-galactofuranose (R00505, EC 5.4.99.9). Catalysed by UDP-galactopyranose mutase: Smed_5685.

Reaction sequence 7 (genes listed for only part of it)
1) D-Ribulose 5-phosphate => D-Arabinose 5-phosphate. D-Arabinose 5-phosphate <=> D-Ribulose 5-phosphate (R01530, EC 5.3.1.13). Catalysed by arabinose-5-phosphate isomerase: Smed_0192, Smed_4997, Smed_5015.
2) D-Arabinose 5-phosphate => 3-Deoxy-D-manno-octulosonate 8-phosphate. 3-Deoxy-D-manno-octulosonate 8-phosphate + Orthophosphate <=> Phosphoenolpyruvate + D-Arabinose 5-phosphate + H2O (R03254, EC 2.5.1.55). Catalysed by 2-dehydro-3-deoxyphosphooctonate aldolase (KDO 8-P synthase): Smed_1071.
3) 3-Deoxy-D-manno-octulosonate 8-phosphate => 3-Deoxy-D-manno-octulosonate. Reaction R03350. No gene is listed for this step.
4) 3-Deoxy-D-manno-octulosonate => CMP-3-deoxy-D-manno-octulosonate. CTP + 3-Deoxy-D-manno-octulosonate <=> Diphosphate + CMP-3-deoxy-D-manno-octulosonate (R03351, EC 2.7.7.38). Catalysed by 3-deoxy-manno-octulosonate cytidylyltransferase (CMP-KDO synthetase): Smed_3427.

Reaction sequence 8 (genes listed for only part of it)
1) 1,6-Anhydro-N-acetyl-beta-muramate => N-Acetylmuramic acid 6-phosphate. ATP + 1,6-Anhydro-N-acetyl-beta-muramate + H2O <=> ADP + N-Acetylmuramic acid 6-phosphate (R12755, EC 2.7.1.170). Catalysed by anhydro-N-acetylmuramic acid kinase: Smed_1472.
2) N-Acetylmuramic acid 6-phosphate => N-Acetylmuramate. Reaction R11785. No gene is listed for this step.
3) N-Acetylmuramate => N-Acetylmuramic acid alpha-1-phosphate. N-Acetylmuramate + ATP <=> N-Acetylmuramic acid alpha-1-phosphate + ADP (R11024, EC 2.7.1.221). Catalysed by N-acetylmuramate 1-kinase: Smed_3245.
4) N-Acetylmuramic acid alpha-1-phosphate => UDP-N-acetylmuramate. N-Acetylmuramic acid alpha-1-phosphate + UTP <=> UDP-N-acetylmuramate + Diphosphate (R11025, EC 2.7.7.99). Catalysed by N-acetyl-alpha-D-muramate 1-phosphate uridylyltransferase: Smed_3244.

Further reactions
* CDP-3,6-dideoxy-D-glucose <=> CDP-3,6-dideoxy-D-mannose (R04266, EC 5.1.3.10). Catalysed by CDP-paratose 2-epimerase: Smed_3888.
* UDP-N-acetyl-alpha-D-glucosamine => UDP-N-acetyl-2-amino-2-deoxy-D-glucuronate. UDP-N-acetyl-alpha-D-glucosamine + 2 NAD+ + H2O <=> UDP-N-acetyl-2-amino-2-deoxy-D-glucuronate + 2 NADH + 2 H+ (R00421, EC 1.1.1.136). Catalysed by UDP-N-acetyl-D-glucosamine dehydrogenase: Smed_4589.
* UDP-N-acetyl-2-amino-2-deoxy-D-glucuronate => UDP-2-acetamido-2-deoxy-alpha-D-ribo-hex-3-uluronate. UDP-N-acetyl-2-amino-2-deoxy-D-glucuronate + NAD+ <=> UDP-2-acetamido-2-deoxy-alpha-D-ribo-hex-3-uluronate + NADH + H+ (R10140, EC 1.1.1.335). Catalysed by UDP-N-acetyl-2-amino-2-deoxyglucuronate dehydrogenase: Smed_4750.
* GDP-4-dehydro-6-deoxy-D-mannose => GDP-4-amino-4,6-dideoxy-alpha-D-mannose. GDP-4-amino-4,6-dideoxy-alpha-D-mannose + 2-Oxoglutarate <=> GDP-4-dehydro-6-deoxy-D-mannose + L-Glutamate (R10460, EC 2.6.1.102). Catalysed by perosamine synthetase: Smed_4809.
* N-Acetyl-D-glucosamine => N-Acetyl-D-glucosamine 6-phosphate. ATP + N-Acetyl-D-glucosamine <=> ADP + N-Acetyl-D-glucosamine 6-phosphate (R01201, EC 2.7.1.59). Catalysed by N-acetylglucosamine kinase: Smed_3412.
* UDP-glucuronate <=> UDP-D-galacturonate (R01385, EC 5.1.3.6). Catalysed by UDP-glucuronate 4-epimerase: Smed_0689.
* D-Glucose 1-phosphate => ADP-glucose. ATP + D-Glucose 1-phosphate <=> Diphosphate + ADP-glucose (R00948, EC 2.7.7.27). Catalysed by glucose-1-phosphate adenylyltransferase: Smed_2741.
* dTDP-6-deoxy-beta-L-talose <=> dTDP-L-rhamnose (R10279, EC 5.1.3.25). Catalysed by dTDP-L-rhamnose 4-epimerase: Smed_3887.
* alpha-D-Glucose 6-phosphate <=> D-Fructose 6-phosphate (R13199, EC 5.3.1.9). Catalysed by glucose-6-phosphate isomerase: Smed_0109.
* UDP-glucose => UDP-6-sulfoquinovose. UDP-glucose + Sulfite <=> UDP-6-sulfoquinovose + H2O (R05775, EC 3.13.1.1). Catalysed by UDP-sulfoquinovose synthase: Smed_2633.
* UDP-L-arabinose <=> UDP-L-arabinofuranose (R09009, EC 5.4.99.9). Catalysed by UDP-galactopyranose mutase: Smed_5685.
* N-Acetyl-D-glucosamine => N-Acetyl-alpha-D-glucosamine 1-phosphate. N-Acetyl-D-glucosamine + ATP <=> N-Acetyl-alpha-D-glucosamine 1-phosphate + ADP (R08968, EC 2.7.1.162, 2.7.1.-). Catalysed by N-acetylmuramate 1-kinase: Smed_3245.
* D-Fructose => D-Fructose 6-phosphate. ATP + D-Fructose <=> ADP + D-Fructose 6-phosphate (R00760, EC 2.7.1.4). Catalysed by fructokinase: Smed_0108, Smed_2873.

Name of this pathway: Biosynthesis of nucleotide sugars - Sinorhizobium medicae
KEGG pathway smd01250
Class: Pathway map

Modules complete in this genome
* UDP-Glc biosynthesis, Glc => UDP-Glc (M00549)
* dTDP-L-Rha biosynthesis, Glc-1P => dTDP-L-Rha (M00793)
* UDP-GlcNAc biosynthesis, prokaryotes, Fru-6P => UDP-GlcNAc (M00909)
* UDP-MurNAc biosynthesis, Fru-6P => UDP-MurNAc (M00995)
* UDP-Xyl/L-Ara biosynthesis, UDP-Glc => UDP-Xyl => UDP-L-Ala (M00997)
* UDP-GlcA/GalA biosynthesis, UDP-Glc => UDP-GlcA => UDP-GalA (M00999)
* UDP-Galf biosynthesis, UDP-Glc => UDP-Galf (M01004)
* GDP-Man biosynthesis, Fru-6P => GDP-Man (M01000)
